SRR9220405.asm1 (Gibbons-Lab/2021_microbiome_course_data): Valine, leucine, and isoleucine metabolism
Organism: an organism or community that the file does not name
21 reactions and 29 genes.
The model file names no subsystems; reactions are grouped by the subsystem or pathway that their identifiers have in BiGG, VMH, KEGG or MetaCyc, so a group may be only a fragment of its pathway.

1. L 3 aminoisobutyrate transaminase
   L-Alanine + (S)-Methylmalonate semialdehyde <-> L-3-Amino-isobutanoate + Pyruvate  (cytosol)
   Genes: k141_35_32

2. 2-aceto-2-hydroxybutanoate synthase, EC 2.2.1.6
   2-Oxobutanoate + H+ + Pyruvate -> (S)-2-Aceto-2-hydroxybutanoate + CO2  (cytosol)
   Genes: k141_127_76 or k141_138_104 or k141_138_105 or k141_14_24 or (k141_127_75 and k141_127_76) or (k141_127_76 and k141_138_105) or (k141_138_104 and k141_138_105) or (k141_138_105 and k141_14_24) or (k141_138_105 and k141_181_76) or (k141_95_7 and k141_95_8)

3. Ketol-acid reductoisomerase (2-Acetolactate), EC 1.1.1.86
   (S)-2-Aceto-2-hydroxybutanoate + H+ + NADPH <-> (R)-2,3-Dihydroxy-3-methylpentanoate + NADP+  (cytosol)
   Genes: k141_127_70

4. Dihydroxy-acid dehydratase (2,3-dihydroxy-3-methylpentanoate), EC 4.2.1.9
   (R)-2,3-Dihydroxy-3-methylpentanoate -> (S)-3-Methyl-2-oxopentanoate + H2O  (cytosol)
   Genes: k141_127_73 or k141_172_240

5. Isoleucine transaminase, EC 2.6.1.42
   2-Oxoglutarate + L-Isoleucine <-> (S)-3-Methyl-2-oxopentanoate + L-Glutamate  (cytosol)
   Genes: k141_127_74 or k141_61_1

6. Leucine transaminase, EC 2.6.1.42, 2.6.1.6, 2.6.1.67
   2-Oxoglutarate + L-Leucine <-> 4-Methyl-2-oxopentanoate + L-Glutamate  (cytosol)
   Genes: k141_127_74 or k141_61_1

7. Leucine transaminase (irreversible), EC 2.6.1.42, 2.6.1.6, 2.6.1.67
   4-Methyl-2-oxopentanoate + L-Glutamate -> 2-Oxoglutarate + L-Leucine  (cytosol)
   Genes: k141_127_74 or k141_59_48

8. Valine transaminase, EC 2.6.1.42, 2.6.1.6
   2-Oxoglutarate + L-Valine <-> 3-Methyl-2-oxobutanoate + L-Glutamate  (cytosol)
   Genes: k141_127_74 or k141_61_1

9. 2-isopropylmalate synthase, EC 2.3.3.13
   3-Methyl-2-oxobutanoate + Acetyl-CoA + H2O -> 3-Carboxy-3-hydroxy-4-methylpentanoate + CoA + H+  (cytosol)
   Genes: k141_138_102

10. 2-isopropylmalate hydratase, EC 4.2.1.33
   2-Isopropylmaleate + H2O <-> 3-Carboxy-3-hydroxy-4-methylpentanoate  (cytosol)
   Genes: k141_138_100 or k141_138_99 or (k141_138_100 and k141_138_99)

11. Valine-pyruvate aminotransferase, EC 2.6.1.66
   3-Methyl-2-oxobutanoate + L-Alanine <-> Pyruvate + L-Valine  (cytosol)
   Genes: k141_41_27

12. Acetolactate synthase, EC 2.2.1.6
   H+ + 2 Pyruvate -> (S)-2-Acetolactate + CO2  (cytosol)
   Genes: k141_127_72 or k141_127_76 or k141_138_104 or k141_138_105 or k141_14_24 or (k141_127_75 and k141_127_76) or (k141_127_76 and k141_138_105) or (k141_138_104 and k141_138_105) or (k141_138_105 and k141_181_76) or (k141_95_7 and k141_95_8)

13. Ketol-acid reductoisomerase (2,3-dihydroxy-3-methylbutanoate), EC 1.1.1.383, 1.1.1.86
   (R)-2,3-Dihydroxy-3-methylbutanoate + NADP+ <-> (S)-2-Acetolactate + H+ + NADPH  (cytosol)
   Genes: k141_127_70

14. Dihydroxy-acid dehydratase (2,3-dihydroxy-3-methylbutanoate), EC 4.2.1.9
   (R)-2,3-Dihydroxy-3-methylbutanoate -> 3-Methyl-2-oxobutanoate + H2O  (cytosol)
   Genes: k141_127_73 or k141_172_240

15. IBHH
   2 methylbutyraldehyde + NADH <-> H+ + Isobutanol + NAD+  (cytosol)
   Genes: k141_19_20 or k141_41_45

16. 3-isopropylmalate dehydrogenase, EC 1.1.1.85
   3-Carboxy-2-hydroxy-4-methylpentanoate + NAD+ -> 3-Carboxy-4-methyl-2-oxopentanoate + H+ + NADH  (cytosol)
   Genes: k141_138_101 or k141_172_187 or k141_20_14

17. 2-Oxo-4-methyl-3-carboxypentanoate decarboxylation, EC 1.1.1.85
   3-Carboxy-4-methyl-2-oxopentanoate + H+ -> 4-Methyl-2-oxopentanoate + CO2  (cytosol)
   Genes: k141_138_101 or k141_20_14 (can also be spontaneous)

18. 3-isopropylmalate dehydratase, EC 4.2.1.33
   3-Carboxy-2-hydroxy-4-methylpentanoate <-> 2-Isopropylmaleate + H2O  (cytosol)
   Genes: k141_138_100 or k141_138_99 or (k141_138_100 and k141_138_99)

19. Isovaleryl CoA synthetase
   3-Methylbutanoic acid + ATP + CoA -> AMP + Isovaleryl-CoA + Diphosphate  (cytosol)
   Genes: k141_172_91

20. L-threonine deaminase, EC 4.3.1.19
   L-Threonine -> 2-Oxobutanoate + Ammonium  (cytosol)
   Genes: k141_126_201 or k141_127_72 or k141_138_104 or k141_138_105 or k141_172_202 or k141_184_104

21. Isoleucine biosynthesi step i
   2-Oxobutanoate + Hydroxy ethyl Thiamin diphosphate -> (S)-2-Aceto-2-hydroxybutanoate + Thiamine diphosphate  (cytosol)
   Genes: (k141_127_75 and k141_127_76) or (k141_138_104 and k141_138_105) or (k141_95_7 and k141_95_8)